Glycine, serine and threonine metabolism - Bradyrhizobium genosp. A
KEGG pathway bgea00260
Organism: Bradyrhizobium genosp. A (Prokaryotes > Bacteria > Alphaproteobacteria > Bradyrhizobium)
The steps and any description are KEGG's general ones. This genome's genes are matched to them by orthology.
Only part of this genome's gene assignments is listed here.
Class: Metabolism > Amino acid metabolism

[Glycine cleavage system (module M00621, complete in this genome)]
1. Glycine + Lipoylprotein <=> [Protein]-S8-aminomethyldihydrolipoyllysine + CO2 (R03425, EC 1.4.4.2). Catalysed by glycine cleavage system P protein (glycine dehydrogenase): gcvP (ACP2YP_26480).
2. [Protein]-S8-aminomethyldihydrolipoyllysine + Tetrahydrofolate <=> Dihydrolipoylprotein + 5,10-Methylenetetrahydrofolate + Ammonia (R04125, EC 2.1.2.10). Catalysed by glycine cleavage system T protein (aminomethyltransferase): gcvT (ACP2YP_26470).
3. Dihydrolipoylprotein => Lipoylprotein. Dihydrolipoylprotein + NAD+ <=> Lipoylprotein + NADH + H+ (R03815, EC 1.8.1.4). Catalysed by dihydrolipoyl dehydrogenase: lpdA (ACP2YP_02305), lpdA (ACP2YP_21340).
4. From the substrate of step 2: Glycine + Tetrahydrofolate => Ammonia + 5,10-Methylenetetrahydrofolate. Glycine + Tetrahydrofolate + NAD+ <=> 5,10-Methylenetetrahydrofolate + Ammonia + CO2 + NADH + H+ (R01221, EC 1.4.1.27). Catalysed by glycine cleavage system P protein (glycine dehydrogenase): gcvP; dihydrolipoyl dehydrogenase: lpdA; glycine cleavage system T protein (aminomethyltransferase): gcvT; glycine cleavage system H protein: gcvH (ACP2YP_26475).

[Serine biosynthesis, glycerate-3P => serine (module M00020, partly present)]
1. 3-Phospho-D-glycerate <=> 3-Phosphonooxypyruvate. 3-Phospho-D-glycerate + NAD+ <=> 3-Phosphonooxypyruvate + NADH + H+ (R01513, EC 1.1.1.95). Catalysed by D-3-phosphoglycerate dehydrogenase / 2-oxoglutarate reductase: ACP2YP_14725.
2. 3-Phosphonooxypyruvate <=> O-Phospho-L-serine. Reaction R04173.
3. O-Phospho-L-serine => L-Serine. O-Phospho-L-serine + H2O <=> L-Serine + Orthophosphate (R00582, EC 3.1.3.3). Catalysed by phosphoserine phosphatase: serB (ACP2YP_29965).

[Further reactions]
- 4-Phospho-L-aspartate => L-Aspartate 4-semialdehyde. L-Aspartate 4-semialdehyde + Orthophosphate + NADP+ <=> 4-Phospho-L-aspartate + NADPH + H+ (R02291, EC 1.2.1.11). Catalysed by aspartate-semialdehyde dehydrogenase: ACP2YP_20930.
- L-Aspartate 4-semialdehyde => L-2,4-Diaminobutanoate. L-Glutamate + L-Aspartate 4-semialdehyde <=> 2-Oxoglutarate + L-2,4-Diaminobutanoate (R06977, EC 2.6.1.76). Catalysed by diaminobutyrate-2-oxoglutarate transaminase: ectB (ACP2YP_34295).
- O-Phospho-L-homoserine => L-Threonine. O-Phospho-L-homoserine + H2O <=> L-Threonine + Orthophosphate (R01466, EC 4.2.3.1). Catalysed by threonine synthase: ACP2YP_21335.
- Glycine <=> L-Serine. 5,10-Methylenetetrahydrofolate + Glycine + H2O <=> Tetrahydrofolate + L-Serine (R00945, EC 2.1.2.1). Catalysed by glycine hydroxymethyltransferase: glyA (ACP2YP_22515).
- L-Serine => Pyruvate. L-Serine <=> Pyruvate + Ammonia (R00220, EC 4.3.1.19). Catalysed by threonine dehydratase: ACP2YP_21120.
- Glycine => 5-Aminolevulinate. Succinyl-CoA + Glycine <=> 5-Aminolevulinate + CoA + CO2 (R00830, EC 2.3.1.37). Catalysed by 5-aminolevulinate synthase: hemA (ACP2YP_03945), hemA (ACP2YP_24900).
- L-Threonine => 2-Oxobutanoate. L-Threonine <=> 2-Oxobutanoate + Ammonia (R00996, EC 4.3.1.19). Catalysed by threonine dehydratase: ACP2YP_21120.
- L-Serine => L-Tryptophan. L-Serine + Indoleglycerol phosphate <=> L-Tryptophan + D-Glyceraldehyde 3-phosphate + H2O (R02722, EC 4.2.1.20). Catalysed by tryptophan synthase alpha chain: trpA (ACP2YP_00400).
- 2-Phospho-D-glycerate <=> 3-Phospho-D-glycerate (R01518, EC 5.4.2.11). Catalysed by 2,3-bisphosphoglycerate-dependent phosphoglycerate mutase: ACP2YP_01130.

[Modules complete in this genome]
- Glycine cleavage system (M00621)
